AGORA2 Campylobacter ureolyticus ACS 301 V Sch3b: Pyrimidine synthesis
Organism: Campylobacter ureolyticus ACS 301 V Sch3b
10 reactions and 10 genes.

reaction | equation | compartment | EC | gene rule | PMID
CBPS: Carbamoyl-Phosphate Synthase (Glutamine-Hydrolysing) | 2 ATP + L-glutamine + H2O + Bicarbonate -> 2 ADP + Carbamoyl phosphate + L-glutamate + 2 H+ + phosphate | cytosol | 6.3.5.5 | HMPREF9309_RS01820 and unknown gene | -
ASPCT: aspartate carbamoyltransferase | L-aspartate + Carbamoyl phosphate -> N-Carbamoyl-L-aspartate + H+ + phosphate | cytosol | 2.1.3.2 | HMPREF9309_RS06685 | -
DHORTS: Dihydroorotase | (S)-dihydroorotate + H2O <-> N-Carbamoyl-L-aspartate + H+ | cytosol | 3.5.2.3 | HMPREF9309_RS06680 | -
CTPS2: CTP Synthase (Glutamine) | ATP + L-glutamine + H2O + UTP -> ADP + CTP + L-glutamate + 2 H+ + phosphate | cytosol | 6.3.4.2 | HMPREF9309_RS02095 | -
DHORD2: dihydoorotic acid dehydrogenase (quinone8) | (S)-dihydroorotate + Ubiquinone-8 -> Orotate + Ubiquinol-8 | cytosol | 1.3.5.2 | HMPREF9309_RS06370 | -
OROTPT: Orotidine-5-phosphate pyrophosphate phosphoribosyltransferase | Orotate + 5-Phospho-alpha-D-ribose 1-diphosphate -> Orotidine 5-phosphate + Diphosphate | cytosol | 2.4.2.10 | HMPREF9309_RS02240 | -
OMPDC: Orotidine-5-Phosphate Decarboxylase | H+ + Orotidine 5-phosphate -> CO2 + UMP | cytosol | 4.1.1.23 | HMPREF9309_RS02235 | -
DHORD5: dihydroorotic acid (menaquinone-8) | (S)-dihydroorotate + Menaquinone 8 -> Menaquinol 8 + Orotate | cytosol | 1.3.5.2 | HMPREF9309_RS06370 | -
TMDK2: thymidine kinase GTPThymidine | GTP + Thymidine -> dTMP + GDP + H+ | cytosol | 2.7.1.21 | - | -
YUMPS: yUMP synthetase | alpha-D-Ribose 5-phosphate + uracil <-> H2O + Pseudouridine 5-phosphate | cytosol | 4.2.1.70 | (HMPREF9309_RS07915 and HMPREF9309_RS05360) or unknown genes and HMPREF9309_RS06655 and unknown genes | -